Transport, Inner Membrane in Escherichia coli (genome 562.58444) (part 1 of 3)
Subsystem of BiGGr 562_58444, a genome-scale metabolic model of Escherichia coli (genome 562.58444). It holds 365 reactions and 267 genes.
The model file names no subsystems; reactions are grouped by the subsystem or pathway that their identifiers have in BiGG, VMH, KEGG or MetaCyc, so a group may be only a fragment of its pathway.

1. sucrose transport via PEP:Pyr  (periplasm)
   phosphonatoenolpyruvate [cytosol] + sucrose [periplasm] -> pyruvate [cytosol] + sucrose 6(F)-phosphate(2-) [cytosol]
   Genes: OFLCJFEN_01417 and OFLCJFEN_01419 and OFLCJFEN_01418 and OFLCJFEN_01407

2. pyruvate reversible transport via proton symport (periplasm)
   hydron [periplasm] + pyruvate [periplasm] <-> hydron [cytosol] + pyruvate [cytosol]

3. 2-oxoglutarate reversible transport via symport (periplasm)
   2-oxoglutarate(2-) [periplasm] + hydron [periplasm] <-> 2-oxoglutarate(2-) [cytosol] + hydron [cytosol]
   Genes: OFLCJFEN_01271

4. thymidine transport in via proton symport (periplasm)
   hydron [periplasm] + thymidine [periplasm] <-> hydron [cytosol] + thymidine [cytosol]
   Genes: OFLCJFEN_01429

5. L-tryptophan reversible transport via proton symport (periplasm)
   hydron [periplasm] + L-tryptophan zwitterion [periplasm] <-> hydron [cytosol] + L-tryptophan zwitterion [cytosol]
   Genes: OFLCJFEN_00557 or OFLCJFEN_05078 or OFLCJFEN_04035

6. L-tyrosine reversible transport via proton symport (periplasm)
   hydron [periplasm] + L-tyrosine [periplasm] <-> hydron [cytosol] + L-tyrosine [cytosol]
   Genes: OFLCJFEN_02091 or OFLCJFEN_04035

7. Xanthosine transport via proton symport (periplasm)
   hydron [periplasm] + xanthosine [periplasm] <-> hydron [cytosol] + xanthosine [cytosol]
   Genes: OFLCJFEN_01429

8. acetoacetate transport via proton symport  (periplasm)
   acetoacetate [periplasm] + hydron [periplasm] <-> acetoacetate [cytosol] + hydron [cytosol]
   Genes: OFLCJFEN_01599

9. L-arabinose transport via proton symport (periplasm)
   aldehydo-L-arabinose [periplasm] + hydron [periplasm] <-> aldehydo-L-arabinose [cytosol] + hydron [cytosol]
   Genes: OFLCJFEN_00966

10. L-arabinose transport via proton antiport (periplasm)
   aldehydo-L-arabinose [cytosol] + hydron [periplasm] -> aldehydo-L-arabinose [periplasm] + hydron [cytosol]
   Genes: OFLCJFEN_02498

11. L-arabinose transport via ABC system (periplasm), EC 3.6.3.17
   aldehydo-L-arabinose [periplasm] + ATP(4-) [cytosol] + water [cytosol] -> ADP(3-) [cytosol] + aldehydo-L-arabinose [cytosol] + hydron [cytosol] + hydrogenphosphate [cytosol]
   Genes: OFLCJFEN_02099 and OFLCJFEN_02097 and OFLCJFEN_02098

12. adenine transport via proton symport (reversible) (periplasm)
   adenine [periplasm] + hydron [periplasm] <-> adenine [cytosol] + hydron [cytosol]
   Genes: OFLCJFEN_00057 or OFLCJFEN_05073 or OFLCJFEN_00035

13. adenosine transport in via proton symport (periplasm)
   adenosine [periplasm] + hydron [periplasm] <-> adenosine [cytosol] + hydron [cytosol]
   Genes: OFLCJFEN_01429

14. allantoin transport in via proton symport (periplasm)
   1-(5-hydroxy-2-oxo-2,3-dihydroimidazol-4-yl)urea [periplasm] + hydron [periplasm] <-> 1-(5-hydroxy-2-oxo-2,3-dihydroimidazol-4-yl)urea [cytosol] + hydron [cytosol]
   Genes: OFLCJFEN_03630

15. L-asparagine reversible transport via proton symport (periplasm)
   L-asparagine [periplasm] + hydron [periplasm] <-> L-asparagine [cytosol] + hydron [cytosol]
   Genes: OFLCJFEN_02547

16. L-fucose transport via proton symport (periplasm)
   alpha-L-fucose [periplasm] + hydron [periplasm] <-> alpha-L-fucose [cytosol] + hydron [cytosol]
   Genes: OFLCJFEN_01041

17. D-galactarte transport via proton symport, reversible (periplasm)
   galactarate(2-) [periplasm] + hydron [periplasm] <-> galactarate(2-) [cytosol] + hydron [cytosol]
   Genes: OFLCJFEN_01053 or OFLCJFEN_00589

18. cytidine transport in via proton symport (periplasm)
   cytidine [periplasm] + hydron [periplasm] <-> cytidine [cytosol] + hydron [cytosol]
   Genes: OFLCJFEN_01429

19. acetate reversible transport via proton symport (periplasm)
   acetate [periplasm] + hydron [periplasm] <-> acetate [cytosol] + hydron [cytosol]
   Genes: OFLCJFEN_04139

20. 2-dehydro-3-deoxy-D-gluconate transport via proton symport, reversible (periplasm)
   2-dehydro-3-deoxy-D-gluconate [periplasm] + hydron [periplasm] <-> 2-dehydro-3-deoxy-D-gluconate [cytosol] + hydron [cytosol]
   Genes: OFLCJFEN_04862

21. Butyrate transport via proton symport, reversible (periplasm)
   butyrate [periplasm] + hydron [periplasm] <-> butyrate [cytosol] + hydron [cytosol]
   Genes: OFLCJFEN_01599

22. L-carnitine outward transport (H+ antiport)
   (R)-carnitine [periplasm] + hydron [periplasm] <-> (R)-carnitine [cytosol] + hydron [cytosol]
   Genes: OFLCJFEN_04628

23. D-carnitine outward transport (H+ antiport)
   (S)-carnitine [periplasm] + hydron [periplasm] <-> (S)-carnitine [cytosol] + hydron [cytosol]
   Genes: OFLCJFEN_04628

24. L-carnitine/D-carnitine antiporter (periplasm)
   (S)-carnitine [cytosol] + (R)-carnitine [periplasm] -> (S)-carnitine [periplasm] + (R)-carnitine [cytosol]
   Genes: OFLCJFEN_04108

25. D-carnitine transport via ABC system (periplasm)
   ATP(4-) [cytosol] + (S)-carnitine [periplasm] + water [cytosol] -> ADP(3-) [cytosol] + (S)-carnitine [cytosol] + hydron [cytosol] + hydrogenphosphate [cytosol]
   Genes: OFLCJFEN_01163 and OFLCJFEN_01165 and OFLCJFEN_01164

26. cronobetaine outward transport (H+ antiport)
   (E)-4-(trimethylammonio)but-2-enoate [periplasm] + hydron [periplasm] <-> (E)-4-(trimethylammonio)but-2-enoate [cytosol] + hydron [cytosol]
   Genes: OFLCJFEN_04628

27. phenylacetaldehyde reversible transport via proton symport (periplasm)
   hydron [periplasm] + phenylacetaldehyde [periplasm] <-> hydron [cytosol] + phenylacetaldehyde [cytosol]

28. L-lactate reversible transport via proton symport (periplasm)
   hydron [periplasm] + (S)-lactate [periplasm] <-> hydron [cytosol] + (S)-lactate [cytosol]
   Genes: OFLCJFEN_00106 or OFLCJFEN_00756

29. Indole transport via proton symport, irreversible (periplasm)
   hydron [cytosol] + 3H-indole [cytosol] -> hydron [periplasm] + 3H-indole [periplasm]
   Genes: (OFLCJFEN_00454 and OFLCJFEN_00455) and OFLCJFEN_00679

30. succinate transport via proton symport (2 H) (periplasm)
   2 hydron [periplasm] + succinate(2-) [periplasm] -> 2 hydron [cytosol] + succinate(2-) [cytosol]
   Genes: OFLCJFEN_00188 or OFLCJFEN_04139

31. L-proline reversible transport via proton symport (periplasm)
   hydron [periplasm] + L-proline [periplasm] <-> hydron [cytosol] + L-proline [cytosol]
   Genes: OFLCJFEN_04628 or OFLCJFEN_03739

32. D-fructuronate transport via proton symport, reversible (periplasm)
   D-fructofuranuronate [periplasm] + hydron [periplasm] <-> D-fructofuranuronate [cytosol] + hydron [cytosol]
   Genes: OFLCJFEN_04231

33. D-glycerate transport via proton symport, reversible (periplasm)
   D-glycerate [periplasm] + hydron [periplasm] <-> D-glycerate [cytosol] + hydron [cytosol]
   Genes: OFLCJFEN_00589 or OFLCJFEN_01053

34. L-glutamate transport via proton symport, reversible (periplasm)
   L-glutamate(1-) [periplasm] + hydron [periplasm] <-> L-glutamate(1-) [cytosol] + hydron [cytosol]
   Genes: OFLCJFEN_04668

35. 4-aminobutyrate/glutamate antiport (periplasm)
   gamma-aminobutyric acid [cytosol] + L-glutamate(1-) [periplasm] <-> gamma-aminobutyric acid [periplasm] + L-glutamate(1-) [cytosol]
   Genes: OFLCJFEN_02523

36. 4-aminobutyrate transport in via proton symport (periplasm)
   gamma-aminobutyric acid [periplasm] + hydron [periplasm] -> gamma-aminobutyric acid [cytosol] + hydron [cytosol]
   Genes: OFLCJFEN_01179

37. 3-hydroxycinnamic acid transport via proton symport, reversible (periplasm)
   trans-3-coumarate [periplasm] + hydron [periplasm] <-> trans-3-coumarate [cytosol] + hydron [cytosol]
   Genes: OFLCJFEN_03777

38. L-histidine reversible transport via proton symport (periplasm)
   hydron [periplasm] + L-histidine zwitterion [periplasm] <-> hydron [cytosol] + L-histidine zwitterion [cytosol]
   Genes: OFLCJFEN_04035

39. D-galacturonate transport via proton symport, reversible (periplasm)
   aldehydo-D-galacturonate [periplasm] + hydron [periplasm] <-> aldehydo-D-galacturonate [cytosol] + hydron [cytosol]
   Genes: OFLCJFEN_00620

40. D-gluconate transport via proton symport, reversible (periplasm)
   D-gluconate [periplasm] + hydron [periplasm] <-> D-gluconate [cytosol] + hydron [cytosol]
   Genes: OFLCJFEN_04231 or OFLCJFEN_00287 or OFLCJFEN_00309

41. D-glucarate transport via proton symport, reversible (periplasm)
   D-glucarate(2-) [periplasm] + hydron [periplasm] <-> D-glucarate(2-) [cytosol] + hydron [cytosol]
   Genes: OFLCJFEN_00589 or OFLCJFEN_01053

42. 3-phenylpropionate transport via proton symport, reversible (periplasm)
   hydron [periplasm] + 3-phenylpropionate [periplasm] <-> hydron [cytosol] + 3-phenylpropionate [cytosol]
   Genes: OFLCJFEN_01316

43. D-glucuronate transport via proton symport, reversible (periplasm)
   D-glucopyranuronate [periplasm] + hydron [periplasm] <-> D-glucopyranuronate [cytosol] + hydron [cytosol]
   Genes: OFLCJFEN_04862 or OFLCJFEN_00620

44. glycolate transport via proton symport, reversible (periplasm)
   glycolate [periplasm] + hydron [periplasm] <-> glycolate [cytosol] + hydron [cytosol]
   Genes: OFLCJFEN_00106 or OFLCJFEN_00756

45. 3-(3-hydroxyphenyl)propionate transport via proton symport, reversible (periplasm)
   3-(3-hydroxyphenyl)propanoate [periplasm] + hydron [periplasm] <-> 3-(3-hydroxyphenyl)propanoate [cytosol] + hydron [cytosol]
   Genes: OFLCJFEN_03777

46. hexanoate transport via proton symport, reversible (periplasm)
   hydron [periplasm] + hexanoate [periplasm] <-> hydron [cytosol] + hexanoate [cytosol]
   Genes: OFLCJFEN_01599

47. D-lactate transport via proton symport (periplasm)
   hydron [periplasm] + (R)-lactate [periplasm] <-> hydron [cytosol] + (R)-lactate [cytosol]
   Genes: OFLCJFEN_00106 or OFLCJFEN_00756

48. L-phenylalanine reversible transport via proton symport (periplasm)
   hydron [periplasm] + L-phenylalanine zwitterion [periplasm] <-> hydron [cytosol] + L-phenylalanine zwitterion [cytosol]
   Genes: OFLCJFEN_03597 or OFLCJFEN_04035

49. 5-Methylthio-D-ribose transport via proton symport (periplasm)
   S-methyl-5-thio-D-ribofuranose [cytosol] + hydron [cytosol] -> S-methyl-5-thio-D-ribofuranose [periplasm] + hydron [periplasm]

50. thymidine transport in via proton symport (periplasm)
   hydron [periplasm] + thymidine [periplasm] -> hydron [cytosol] + thymidine [cytosol]
   Genes: OFLCJFEN_00856 or OFLCJFEN_01440

51. 3-hydroxypropionate transport via proton symport (periplasm)
   3-hydroxypropionate [cytosol] + hydron [cytosol] -> 3-hydroxypropionate [periplasm] + hydron [periplasm]

52. uridine transport in via proton symport (periplasm)
   hydron [periplasm] + uridine [periplasm] -> hydron [cytosol] + uridine [cytosol]
   Genes: OFLCJFEN_01429

53. L-idonate transport via proton symport, reversible (periplasm), EC 3.6.3
   hydron [periplasm] + L-idonate [periplasm] <-> hydron [cytosol] + L-idonate [cytosol]
   Genes: GAP

54. 5-Dehydro-D-gluconate transport via proton symport, reversible (periplasm)
   5-dehydro-D-gluconate [periplasm] + hydron [periplasm] <-> 5-dehydro-D-gluconate [cytosol] + hydron [cytosol]
   Genes: GAP

55. p-aminobenzoyl glutamate:H+ symporter
   N-(4-aminobenzoyl)-L-glutamate [periplasm] + hydron [periplasm] <-> N-(4-aminobenzoyl)-L-glutamate [cytosol] + hydron [cytosol]
   Genes: GAP

56. N-acetylneuraminate proton symport (periplasm)
   N-acetyl-beta-neuraminate [periplasm] + hydron [periplasm] -> N-acetyl-beta-neuraminate [cytosol] + hydron [cytosol]
   Genes: OFLCJFEN_00501

57. adenosine transport in via proton symport (periplasm)
   adenosine [periplasm] + hydron [periplasm] -> adenosine [cytosol] + hydron [cytosol]
   Genes: OFLCJFEN_00856 or OFLCJFEN_01440

58. L-aspartate transport in via proton symport (periplasm)
   L-aspartate(1-) [periplasm] + hydron [periplasm] -> L-aspartate(1-) [cytosol] + hydron [cytosol]
   Genes: OFLCJFEN_04668

59. succinate:aspartate antiporter (periplasm)
   L-aspartate(1-) [periplasm] + succinate(2-) [cytosol] <-> L-aspartate(1-) [cytosol] + succinate(2-) [periplasm]
   Genes: OFLCJFEN_04473 or OFLCJFEN_04616 or OFLCJFEN_03540

60. L-aspartate uptake via facillitated diffusion
   L-aspartate(1-) [periplasm] <-> L-aspartate(1-) [cytosol]
   Genes: OFLCJFEN_02805

61. succinate:fumarate antiporter (periplasm)
   fumarate(2-) [periplasm] + succinate(2-) [cytosol] <-> fumarate(2-) [cytosol] + succinate(2-) [periplasm]
   Genes: OFLCJFEN_04616 or OFLCJFEN_03540 or OFLCJFEN_04473

62. fumarate transport via diffusion in (periplasm)
   fumarate(2-) [periplasm] <-> fumarate(2-) [cytosol]
   Genes: OFLCJFEN_02805

63. Tartrate/succinate antiporter (periplasm)
   succinate(2-) [cytosol] + L-tartrate(2-) [periplasm] <-> succinate(2-) [periplasm] + L-tartrate(2-) [cytosol]
   Genes: OFLCJFEN_00650

64. Succintate transport via proton symport (3 H) (periplasm)
   3 hydron [periplasm] + succinate(2-) [periplasm] -> 3 hydron [cytosol] + succinate(2-) [cytosol]
   Genes: OFLCJFEN_04616 or OFLCJFEN_04473

65. Citrate transport via succinate antiport (periplasm)
   citrate(3-) [periplasm] + succinate(2-) [cytosol] -> citrate(3-) [cytosol] + succinate(2-) [periplasm]
   Genes: OFLCJFEN_03549

66. citrate transport out via proton antiport (periplasm)
   citrate(3-) [cytosol] + hydron [periplasm] -> citrate(3-) [periplasm] + hydron [cytosol]

67. succinate:malate antiporter (periplasm)
   (S)-malate(2-) [periplasm] + succinate(2-) [cytosol] <-> (S)-malate(2-) [cytosol] + succinate(2-) [periplasm]
   Genes: OFLCJFEN_04473 or OFLCJFEN_04616 or OFLCJFEN_03540

68. L-malate transport out via proton antiport (periplasm)
   hydron [periplasm] + (S)-malate(2-) [cytosol] -> hydron [cytosol] + (S)-malate(2-) [periplasm]

69. Malate transport via proton symport (2 H) (periplasm)
   2 hydron [periplasm] + (S)-malate(2-) [periplasm] -> 2 hydron [cytosol] + (S)-malate(2-) [cytosol]
   Genes: OFLCJFEN_00188

70. Malate transport via proton symport (3 H) (periplasm)
   3 hydron [periplasm] + (S)-malate(2-) [periplasm] -> 3 hydron [cytosol] + (S)-malate(2-) [cytosol]
   Genes: OFLCJFEN_04616 or OFLCJFEN_04473

71. succinate:D-tartrate antiporter (periplasm)
   succinate(2-) [cytosol] + D-tartrate(2-) [periplasm] <-> succinate(2-) [periplasm] + D-tartrate(2-) [cytosol]
   Genes: OFLCJFEN_04616

72. succinate transport via diffusion in (periplasm)
   succinate(2-) [periplasm] <-> succinate(2-) [cytosol]
   Genes: OFLCJFEN_02805

73. Aspartate transport via proton symport (2 H) (periplasm)
   L-aspartate(1-) [periplasm] + 2 hydron [periplasm] -> L-aspartate(1-) [cytosol] + 2 hydron [cytosol]
   Genes: OFLCJFEN_00188

74. L-asparate transport via proton symport (3 H) (periplasm)
   L-aspartate(1-) [periplasm] + 3 hydron [periplasm] -> L-aspartate(1-) [cytosol] + 3 hydron [cytosol]
   Genes: OFLCJFEN_04473 or OFLCJFEN_04616

75. deoxyguanosine transport in via proton symport (periplasm)
   2'-deoxyguanosine [periplasm] + hydron [periplasm] -> 2'-deoxyguanosine [cytosol] + hydron [cytosol]
   Genes: OFLCJFEN_00856

76. deoxyinosine transport in via proton symport (periplasm)
   2'-deoxyinosine [periplasm] + hydron [periplasm] -> 2'-deoxyinosine [cytosol] + hydron [cytosol]
   Genes: OFLCJFEN_00856

77. deoxyuridine transport in via proton symport (periplasm)
   2'-deoxyuridine [periplasm] + hydron [periplasm] -> 2'-deoxyuridine [cytosol] + hydron [cytosol]
   Genes: OFLCJFEN_01440 or OFLCJFEN_00856

78. D-galactose transport in via proton symport (periplasm)
   alpha-D-galactose [periplasm] + hydron [periplasm] -> alpha-D-galactose [cytosol] + hydron [cytosol]
   Genes: OFLCJFEN_00880

79. Fumarate transport via proton symport (2 H) (periplasm)
   fumarate(2-) [periplasm] + 2 hydron [periplasm] -> fumarate(2-) [cytosol] + 2 hydron [cytosol]
   Genes: OFLCJFEN_00188

80. Fumarate transport via proton symport (3 H) (periplasm)
   fumarate(2-) [periplasm] + 3 hydron [periplasm] -> fumarate(2-) [cytosol] + 3 hydron [cytosol]
   Genes: OFLCJFEN_04473 or OFLCJFEN_04616 or OFLCJFEN_03540

81. cytosine transport in via proton symport (periplasm)
   cytosine [periplasm] + hydron [periplasm] -> cytosine [cytosol] + hydron [cytosol]
   Genes: OFLCJFEN_03790

82. cytidine transport in via proton symport (periplasm)
   cytidine [periplasm] + hydron [periplasm] -> cytidine [cytosol] + hydron [cytosol]
   Genes: OFLCJFEN_01440 or OFLCJFEN_00856

83. deoxyadenosine transport in via proton symport (periplasm)
   2'-deoxyadenosine [periplasm] + hydron [periplasm] -> 2'-deoxyadenosine [cytosol] + hydron [cytosol]
   Genes: OFLCJFEN_01440 or OFLCJFEN_00856

84. deoxycytidine transport in via proton symport (periplasm)
   2'-deoxycytidine [periplasm] + hydron [periplasm] -> 2'-deoxycytidine [cytosol] + hydron [cytosol]
   Genes: OFLCJFEN_01440 or OFLCJFEN_00856

85. Lysine/Cadaverine antiporter (periplasm)
   cadaverine(2+) [cytosol] + hydron [periplasm] + L-lysinium(1+) [periplasm] -> cadaverine(2+) [periplasm] + hydron [cytosol] + L-lysinium(1+) [cytosol]
   Genes: OFLCJFEN_04597

86. L-lysine transport out via proton antiport (cytoplasm to periplasm)
   hydron [periplasm] + L-lysinium(1+) [cytosol] -> hydron [cytosol] + L-lysinium(1+) [periplasm]
   Genes: OFLCJFEN_00905 or OFLCJFEN_03290

87. L-lysine transport via ABC system (periplasm), EC 3.6.3.21
   ATP(4-) [cytosol] + water [cytosol] + L-lysinium(1+) [periplasm] -> ADP(3-) [cytosol] + hydron [cytosol] + L-lysinium(1+) [cytosol] + hydrogenphosphate [cytosol]
   Genes: OFLCJFEN_01518 and OFLCJFEN_01520 and OFLCJFEN_01516 and OFLCJFEN_01519

88. L-lysine transport in via proton symport (periplasm)
   hydron [periplasm] + L-lysinium(1+) [periplasm] -> hydron [cytosol] + L-lysinium(1+) [cytosol]
   Genes: OFLCJFEN_01667

89. enterochelin transport (secretion)
   enterobactin [cytosol] + hydron [periplasm] -> enterobactin [periplasm] + hydron [cytosol]
   Genes: OFLCJFEN_03570

90. putrescine transport in via proton symport
   hydron [periplasm] + 1,4-butanediammonium [periplasm] -> hydron [cytosol] + 1,4-butanediammonium [cytosol]
   Genes: OFLCJFEN_03469 or OFLCJFEN_01822

91. putrescine/ornithine antiporter (periplasm)
   L-ornithinium(1+) [cytosol] + 1,4-butanediammonium [periplasm] <-> L-ornithinium(1+) [periplasm] + 1,4-butanediammonium [cytosol]
   Genes: OFLCJFEN_03469

92. ornithine transport via ABC system (periplasm), EC 3.6.3.21
   ATP(4-) [cytosol] + water [cytosol] + L-ornithinium(1+) [periplasm] -> ADP(3-) [cytosol] + hydron [cytosol] + L-ornithinium(1+) [cytosol] + hydrogenphosphate [cytosol]
   Genes: OFLCJFEN_01519 and OFLCJFEN_01518 and OFLCJFEN_01520 and OFLCJFEN_01516

93. arginine/ornithine antiporter (periplasm)
   L-argininium(1+) [periplasm] + L-ornithinium(1+) [cytosol] <-> L-argininium(1+) [cytosol] + L-ornithinium(1+) [periplasm]
   Genes: OFLCJFEN_02457

94. Arginine/agmatine antiport (periplasm)
   agmatinium(2+) [cytosol] + L-argininium(1+) [periplasm] <-> agmatinium(2+) [periplasm] + L-argininium(1+) [cytosol]
   Genes: OFLCJFEN_04623

95. L-arginine transport out via proton antiport (cytoplasm to periplasm)
   L-argininium(1+) [cytosol] + hydron [periplasm] -> L-argininium(1+) [periplasm] + hydron [cytosol]
   Genes: OFLCJFEN_00905

96. L-arginine transport via ABC system (periplasm), EC 3.6.3.21
   L-argininium(1+) [periplasm] + ATP(4-) [cytosol] + water [cytosol] -> ADP(3-) [cytosol] + L-argininium(1+) [cytosol] + hydron [cytosol] + hydrogenphosphate [cytosol]
   Genes: (OFLCJFEN_01518 and OFLCJFEN_01520 and OFLCJFEN_01516 and OFLCJFEN_01519) or (OFLCJFEN_03300 and OFLCJFEN_03304 and OFLCJFEN_03301 and OFLCJFEN_03302 and OFLCJFEN_03303)

97. Lipoate transport via proton symport (periplasm)
   hydron [periplasm] + (R)-lipoic acid [periplasm] -> hydron [cytosol] + (R)-lipoic acid [cytosol]

98. shikimate transport in via proton symport (periplasm)
   hydron [periplasm] + shikimate [periplasm] -> hydron [cytosol] + shikimate [cytosol]
   Genes: OFLCJFEN_01892

99. melibiose transport in via symport (periplasm)
   hydron [periplasm] + melibiose [periplasm] -> hydron [cytosol] + melibiose [cytosol]
   Genes: OFLCJFEN_03787

100. melibiose transport in via antiport (periplasm)
   hydron [periplasm] + melibiose [cytosol] -> hydron [cytosol] + melibiose [periplasm]
   Genes: OFLCJFEN_02498

101. L-rhamnose transport via proton symport (periplasm)
   hydron [periplasm] + L-rhamnopyranose [periplasm] -> hydron [cytosol] + L-rhamnopyranose [cytosol]
   Genes: OFLCJFEN_04864

102. inosine transport in via proton symport (periplasm)
   hydron [periplasm] + inosine [periplasm] -> hydron [cytosol] + inosine [cytosol]
   Genes: OFLCJFEN_00856 or OFLCJFEN_01429 or OFLCJFEN_01440

103. inosine transport out via proton antiport (perisplasm)
   hydron [periplasm] + inosine [cytosol] -> hydron [cytosol] + inosine [periplasm]
   Genes: OFLCJFEN_00039

104. L-Lyxose transport via proton symport (periplasm)
   hydron [periplasm] + L-lyxopyranose [periplasm] -> hydron [cytosol] + L-lyxopyranose [cytosol]
   Genes: OFLCJFEN_04864

105. Lactose transport via proton aniport (periplasm)
   hydron [periplasm] + lactose [cytosol] -> hydron [cytosol] + lactose [periplasm]
   Genes: OFLCJFEN_02498 or OFLCJFEN_01654

106. Lactose transport via proton symport (periplasm)
   hydron [periplasm] + lactose [periplasm] -> hydron [cytosol] + lactose [cytosol]
   Genes: OFLCJFEN_03787

107. D-glucose transport in via proton symport (periplasm)
   D-glucopyranose [periplasm] + hydron [periplasm] -> D-glucopyranose [cytosol] + hydron [cytosol]
   Genes: OFLCJFEN_00880

108. xanthine transport in via proton symport (periplasm)
   hydron [periplasm] + 7H-xanthine [periplasm] -> hydron [cytosol] + 7H-xanthine [cytosol]
   Genes: OFLCJFEN_00943 or OFLCJFEN_00057 or OFLCJFEN_00938

109. xanthine reversible transport (periplasm)
   7H-xanthine [periplasm] <-> 7H-xanthine [cytosol]

110. guanine transport in via proton symport (periplasm)
   guanine [periplasm] + hydron [periplasm] -> guanine [cytosol] + hydron [cytosol]
   Genes: OFLCJFEN_00057

111. Guanine transport via diffusion (periplasm)
   guanine [periplasm] <-> guanine [cytosol]
   Genes: OFLCJFEN_00941 or OFLCJFEN_04683

112. formate transport via proton symport (uptake only, periplasm)
   formate [periplasm] + hydron [periplasm] -> formate [cytosol] + hydron [cytosol]
   Genes: OFLCJFEN_03210

113. formate transport via diffusion (cytoplasm to periplasm)
   formate [cytosol] -> formate [periplasm]
   Genes: OFLCJFEN_03210

114. manganese (Mn+2) transport in via proton symport (periplasm)
   hydron [periplasm] + manganese(2+) [periplasm] -> hydron [cytosol] + manganese(2+) [cytosol]
   Genes: OFLCJFEN_01441

115. manganese transport in via permease (no H+)
   manganese(2+) [cytosol] -> manganese(2+) [periplasm]
   Genes: OFLCJFEN_02246

116. L-homoserineserine efflux via proton symport
   hydron [periplasm] + L-homoserine [cytosol] -> hydron [cytosol] + L-homoserine [periplasm]
   Genes: OFLCJFEN_03350 or OFLCJFEN_04965

117. uracil transport in via proton symport (periplasm)
   hydron [periplasm] + uracil [periplasm] -> hydron [cytosol] + uracil [cytosol]
   Genes: OFLCJFEN_01359 or OFLCJFEN_03070

118. uracil export via facillitated diffusion (periplasm)
   uracil [cytosol] -> uracil [periplasm]

119. guanosine transport in via proton symport (periplasm)
   guanosine [periplasm] + hydron [periplasm] -> guanosine [cytosol] + hydron [cytosol]
   Genes: OFLCJFEN_00856

120. guanosine transport out via proton antiport (periplasm)
   guanosine [cytosol] + hydron [periplasm] -> guanosine [periplasm] + hydron [cytosol]
   Genes: OFLCJFEN_00039

121. 2,3-diaminopropionate transport in via proton symport
   2,3-diaminopropionate [periplasm] + hydron [periplasm] -> 2,3-diaminopropionate [cytosol] + hydron [cytosol]

122. Glycine betaine transport via proton symport (periplasm)
   glycine betaine [periplasm] + hydron [periplasm] -> glycine betaine [cytosol] + hydron [cytosol]
   Genes: OFLCJFEN_04628

123. Glycine betaine transport via proton antiport (periplasm)
   glycine betaine [cytosol] + hydron [periplasm] -> glycine betaine [periplasm] + hydron [cytosol]
   Genes: OFLCJFEN_02004

124. Glycine betaine transport via ABC system (periplasm)
   ATP(4-) [cytosol] + glycine betaine [periplasm] + water [cytosol] -> ADP(3-) [cytosol] + glycine betaine [cytosol] + hydron [cytosol] + hydrogenphosphate [cytosol]
   Genes: (OFLCJFEN_01702 and OFLCJFEN_01700 and OFLCJFEN_01701 and OFLCJFEN_01699) or (OFLCJFEN_01165 and OFLCJFEN_01163 and OFLCJFEN_01164)

125. D-galactonate transport via proton symport (periplasm)
   D-galactonate [periplasm] + hydron [periplasm] -> D-galactonate [cytosol] + hydron [cytosol]
   Genes: OFLCJFEN_00012

126. D-serine transport in via proton symport (periplasm)
   hydron [periplasm] + D-serine [periplasm] -> hydron [cytosol] + D-serine [cytosol]
   Genes: OFLCJFEN_04394

127. L-threonine efflux transport via proton antiport (periplasm)
   hydron [periplasm] + L-threonine zwitterion [cytosol] -> hydron [cytosol] + L-threonine zwitterion [periplasm]
   Genes: OFLCJFEN_03350 or OFLCJFEN_04967

128. L-threonine transport via ABC system (periplasm)
   ATP(4-) [cytosol] + water [cytosol] + L-threonine zwitterion [periplasm] -> ADP(3-) [cytosol] + hydron [cytosol] + hydrogenphosphate [cytosol] + L-threonine zwitterion [cytosol]
   Genes: OFLCJFEN_00272 and OFLCJFEN_00273 and OFLCJFEN_00266 and OFLCJFEN_00271 and OFLCJFEN_00274

129. L-threonine  via sodium symport (periplasm)
   sodium(1+) [periplasm] + L-threonine zwitterion [periplasm] -> sodium(1+) [cytosol] + L-threonine zwitterion [cytosol]
   Genes: OFLCJFEN_00624

130. L-threonine reversible transport via proton symport (periplasm)
   hydron [periplasm] + L-threonine zwitterion [periplasm] -> hydron [cytosol] + L-threonine zwitterion [cytosol]
   Genes: OFLCJFEN_00595

131. Orotate transport via proton symport (2 H) (periplasm)
   2 hydron [periplasm] + orotate [periplasm] -> 2 hydron [cytosol] + orotate [cytosol]
   Genes: OFLCJFEN_00188

132. D-Malate transport via proton symport (2 H) (periplasm)
   2 hydron [periplasm] + (R)-malate(2-) [periplasm] -> 2 hydron [cytosol] + (R)-malate(2-) [cytosol]
   Genes: OFLCJFEN_00188

133. choline transport via proton symport (periplasm)
   choline [periplasm] + hydron [periplasm] -> choline [cytosol] + hydron [cytosol]
   Genes: OFLCJFEN_03809

134. choline transport via proton antiport (periplasm)
   choline [cytosol] + hydron [periplasm] -> choline [periplasm] + hydron [cytosol]
   Genes: OFLCJFEN_02004

135. choline transport via ABC system (periplasm)
   ATP(4-) [cytosol] + choline [periplasm] + water [cytosol] -> ADP(3-) [cytosol] + choline [cytosol] + hydron [cytosol] + hydrogenphosphate [cytosol]
   Genes: OFLCJFEN_01700 and OFLCJFEN_01699 and OFLCJFEN_01702 and OFLCJFEN_01701

136. glycine transport in via proton symport (periplasm)
   glycine [periplasm] + hydron [periplasm] -> glycine [cytosol] + hydron [cytosol]
   Genes: OFLCJFEN_04394

137. glycine transport via facillitated diffusion
   glycine [cytosol] <-> glycine [periplasm]
   Genes: OFLCJFEN_04845

138. glycine transport in via sodium symport (periplasm)
   glycine [periplasm] + sodium(1+) [periplasm] -> glycine [cytosol] + sodium(1+) [cytosol]
   Genes: OFLCJFEN_04142

139. L-phenylalanine transport out (periplasm)
   L-phenylalanine zwitterion [cytosol] -> L-phenylalanine zwitterion [periplasm]
   Genes: OFLCJFEN_02537

140. L-tyrosine transport out (periplasm)
   L-tyrosine [cytosol] -> L-tyrosine [periplasm]
   Genes: OFLCJFEN_02537

141. L-tryptophan transport out (periplasm)
   L-tryptophan zwitterion [cytosol] -> L-tryptophan zwitterion [periplasm]
   Genes: OFLCJFEN_02537

142. taurine transport via ABC system (periplasm), EC 3.6.3.36
   ATP(4-) [cytosol] + water [cytosol] + taurine [periplasm] -> ADP(3-) [cytosol] + hydron [cytosol] + hydrogenphosphate [cytosol] + taurine [cytosol]
   Genes: OFLCJFEN_03772 and OFLCJFEN_03770 and OFLCJFEN_03771